KBase model GCF_000521565.1, a genome-scale metabolic model of Buchnera aphidicola str. G002 (Myzus persicae): subsystems with one or two reactions
The model file names no subsystems; reactions are grouped by the subsystem or pathway that their identifiers have in BiGG, VMH, KEGG or MetaCyc, so a group may be only a fragment of its pathway.

- H2O + ATP + GTP + Sulfate <-> Phosphate + PPi + GDP + H+ + APS in the cytosol. Sulfate adenyltransferase, encoded by BUMPG002_RS02155 and BUMPG002_RS02160.
- H2S2O3 + O-Acetyl-L-serine + trdrd -> Acetate + H+ + Sulfite + L-Cysteine + trdox in the cytosol. O3-acetyl-L-serine:thiosulfate 2-amino-2-carboxyethyltransferase (reducing, L-cysteine-forming) (EC 2.5.1.47, 2.5.1.49), encoded by BUMPG002_RS00335.
Subsystem: Cysteine Metabolism

- ATP + D-fructose-6-phosphate <-> ADP + H+ + D-fructose-1,6-bisphosphate in the cytosol. ATP:D-fructose-6-phosphate 1-phosphotransferase (EC 2.7.1.11), encoded by BUMPG002_RS01545.
- D-fructose-1,6-bisphosphate <-> Glycerone-phosphate + Glyceraldehyde3-phosphate in the cytosol. D-fructose-1,6-bisphosphate D-glyceraldehyde-3-phosphate-lyase (glycerone-phosphate-forming) (EC 4.1.2.13), encoded by BUMPG002_RS02295.
Subsystem: Methane metabolism

- H2O + PPi -> 2 Phosphate + H+ in the cytosol. diphosphate phosphohydrolase (EC 3.6.1.1), encoded by BUMPG002_RS00445.
Subsystem: (aminomethyl)phosphonate degradation

- ATP + Acetate <-> ADP + Acetylphosphate in the cytosol. ATP:acetate phosphotransferase (EC 2.7.2.1, 2.7.2.15), encoded by BUMPG002_RS00885.
- Phosphate + Acetyl-CoA <-> CoA + Acetylphosphate in the cytosol. acetyl-CoA:phosphate acetyltransferase (EC 2.3.1.8), encoded by BUMPG002_RS00890.
Subsystem: Taurine and hypotaurine metabolism

- H2O [cytosol] -> H2O [extracellular space]. H2Ot5, no gene assigned.
Subsystem: Transport, Vacuolar

- H2O + Inositol 1-phosphate -> Phosphate + L-Inositol in the cytosol. 1D-myo-Inositol 1-phosphate phosphohydrolase (EC 3.1.3.25), encoded by BUMPG002_RS01440.
- H2O + Inositol 4-phosphate -> Phosphate + L-Inositol in the cytosol. 1D-myo-Inositol 4-phosphate phosphohydrolase (EC 3.1.3.25), encoded by BUMPG002_RS01440.
Subsystem: Inositol phosphate metabolism

- S-Dihydroorotate + Menaquinone 8 -> Orotate + Menaquinol 8 in the cytosol. dihydroorotic acid (menaquinone-8) (EC 1.3.3.1), encoded by BUMPG002_RS01840.
Subsystem: Purine and Pyrimidine Biosynthesis

- Glycerol [cytosol] <-> Glycerol [extracellular space]. glycerol transport in/out via diffusion reversible, encoded by BUMPG002_RS01550.
Subsystem: glycerol degradation I

- Sedoheptulose 1,7-bisphosphate <-> Glycerone-phosphate + D-Erythrose4-phosphate in the cytosol. Sedoheptulose 1,7-bisphosphate D-glyceraldehyde-3-phosphate-lyase (EC 4.1.2.-, 4.1.2.13), encoded by BUMPG002_RS02295.
- D-fructose-6-phosphate + Glyceraldehyde3-phosphate <-> D-Xylulose5-phosphate + D-Erythrose4-phosphate in the cytosol. D-Fructose 6-phosphate:D-glyceraldehyde-3-phosphate glycolaldehyde transferase (EC 2.2.1.1), encoded by BUMPG002_RS00470.
Subsystem: Carbon fixation in photosynthetic organisms

- H2O [cytosol] + ATP [cytosol] + Zn2+ [extracellular space] -> ADP [cytosol] + Phosphate [cytosol] + Zn2+ [cytosol] + H+ [cytosol]. zinc transport via ABC system (EC 3.A.1.15.-, 7.2.2.s), encoded by BUMPG002_RS01610 and BUMPG002_RS03235 and BUMPG002_RS03200 and BUMPG002_RS01615.
- H2O [cytosol] + ATP [cytosol] + fe3 [extracellular space] -> ADP [cytosol] + Phosphate [cytosol] + H+ [cytosol] + fe3 [cytosol]. ATP phosphohydrolase (ferric-ion-transporting) (EC 3.6.3.30, 7.2.2.e), no gene assigned.
Subsystem: Inorganic Ion Transport and Metabolism

- ATP + D-Tagatose 6-phosphate <-> ADP + H+ + D-Tagatose 1,6-biphosphate in the cytosol. ATP:D-tagatose-6-phosphate 1-phosphotransferase (EC 2.7.1.11, 2.7.1.144, 2.7.1.56), encoded by BUMPG002_RS01545.
Subsystem: Galactose metabolism

- 2 H+ + 2 O2- -> O2 + H2O2 in the cytosol. Superoxide:superoxide oxidoreductase (EC 1.15.1.1), encoded by BUMPG002_RS00955.
Subsystem: superoxide radicals degradation

- 2-Oxo-6-aminocaproate -> H2O + H+ + delta1-Piperideine-2-carboxylate in the cytosol. 6-Amino-2-oxohexanoate cyclation, no gene assigned.
- L-Lysine <-> L-beta-Lysine in the cytosol. L-Lysine 2,3-aminomutase (EC 5.4.3.2), encoded by BUMPG002_RS00100.
Subsystem: Lysine degradation

- NADH [cytosol] + 4.5 H+ [cytosol] + Ubiquinone-8 [cytosol] <-> NAD [cytosol] + 3.5 H+ [extracellular space] + Ubiquinol-8 [cytosol]. NADH dehydrogenase (ubiquinone-8 & 3.5 protons) (EC 1.6.5.3), encoded by BUMPG002_RS00795 and BUMPG002_RS00775 and BUMPG002_RS00790 and BUMPG002_RS00835 and BUMPG002_RS00830 and BUMPG002_RS00815 and BUMPG002_RS00805 and BUMPG002_RS00820 and BUMPG002_RS00780 and BUMPG002_RS00825 and BUMPG002_RS00810 and BUMPG002_RS00785 and BUMPG002_RS00800.
Subsystem: Oxidoreduction of electron transfer metabolites

- Isopentenyldiphosphate + Farnesyldiphosphate -> PPi + H+ + trans,trans,cis-Geranylgeranyl diphosphate in the cytosol. Farnesyl diphosphate:Isopentenyl diphosphate farnesyl cistransferase (EC 2.5.1.-), encoded by BUMPG002_RS01190.
Subsystem: rubber biosynthesis

- Phosphate + Propionyl-CoA <-> CoA + Propionyl phosphate in the cytosol. propanoyl-CoA:phosphate propanoyltransferase (EC 2.3.1.-, 2.3.1.222, 2.3.1.8), encoded by BUMPG002_RS00890.
- ATP + Propionate <-> ADP + Propionyl phosphate in the cytosol. ATP:propanoate phosphotransferase (EC 2.7.2.1, 2.7.2.15), encoded by BUMPG002_RS00885.
Subsystem: Propanoate metabolism

- D-fructose-1-phosphate <-> Glycerone-phosphate + D-Glyceraldehyde in the cytosol. D-Fructose 1-phosphate D-glyceraldehyde-3-phosphate-lyase (EC 4.1.2.13), encoded by BUMPG002_RS02295.
Subsystem: Fructose and mannose metabolism

- NAD + 6-Phospho-D-gluconate <-> NADH + CO2 + D-Ribulose5-phosphate in the cytosol. rxn11040 (EC 1.1.1.343, 1.1.1.44), encoded by BUMPG002_RS00535.
Subsystem: heterolactic fermentation

- ADP [cytosol] + Phosphate [cytosol] + 4 H+ [extracellular space] <-> H2O [cytosol] + ATP [cytosol] + 3 H+ [cytosol]. F(1)-ATPase (EC 3.6.3.14, 7.1.2.2), encoded by BUMPG002_RS00030 and BUMPG002_RS00035 and BUMPG002_RS00025 and BUMPG002_RS00040 and BUMPG002_RS00045.
Subsystem: ATP biosynthesis

- S-Adenosyl-L-methionine + 8-Amino-7-oxononanoate <-> 7-8-Diaminononanoate + S-Adenosyl-4-methylthio-2-oxobutanoate in the cytosol. S-Adenosyl-L-methionine:8-amino-7-oxononanoate aminotransferase (EC 2.6.1.62), encoded by BUMPG002_RS01475.
- ATP + CO2 + 7-8-Diaminononanoate -> ADP + Phosphate + 3 H+ + Dethiobiotin in the cytosol. 7,8-Diaminononanoate:carbon-dioxide cyclo-ligase (EC 6.3.3.3), encoded by BUMPG002_RS01465.
Subsystem: Biotin metabolism

- S-Adenosyl-L-methionine + UroporphyrinogenIII <-> S-Adenosyl-homocysteine + H+ + Precorrin 1 in the cytosol. S-adenosyl-L-methionine:uroporphyrinogen-III C-methyltransferase (EC 2.1.1.107), encoded by BUMPG002_RS02165.
- S-Adenosyl-L-methionine + Precorrin 1 <-> S-Adenosyl-homocysteine + Precorrin 2 in the cytosol. S-adenosyl-L-methionine:precorrin-1 C-methyltransferase (EC 2.1.1.107), encoded by BUMPG002_RS02165.
Subsystem: adenosylcobalamin biosynthesis II (aerobic)

- 0.5 O2 [cytosol] + 2 H+ [cytosol] + Menaquinol 8 [cytosol] -> H2O [cytosol] + 2 H+ [extracellular space] + Menaquinone 8 [cytosol]. cytochrome oxidase bd (menaquinol-8: 2 protons), encoded by BUMPG002_RS02400 or BUMPG002_RS02390 or BUMPG002_RS02385 or BUMPG002_RS02395.
Subsystem: Oxidative Phosphorylation

- NAD + CoA + 2-Oxoglutarate <-> NADH + CO2 + Succinyl-CoA in the cytosol. 2-Oxoglutarate dehydrogenase complex (EC 1.2.1.M9, 1.2.4.2, 1.8.1.4), encoded by BUMPG002_RS01530 or BUMPG002_RS01535.
Subsystem: superpathway of cytosolic glycolysis (plants), pyruvate dehydrogenase and TCA cycle

- AMP + Triphosphate <-> ADP + PPi in the cytosol. adenylate kinase (Inorganic triphosphate), encoded by BUMPG002_RS02470.
Subsystem: Nucleotide Metabolism

- S-Dihydroorotate + Ubiquinone-8 -> Orotate + Ubiquinol-8 in the cytosol. (S)-dihydroorotate:quinone oxidoreductase (EC 1.3.3.1, 1.3.5.2), encoded by BUMPG002_RS01840.
Subsystem: superpathway of histidine, purine, and pyrimidine biosynthesis

- NADP + H+ + Reducedferredoxin <-> NADPH + Oxidizedferredoxin in the cytosol. Ferredoxin:NADP+ oxidoreductase (EC 1.18.1.2), encoded by BUMPG002_RS02970.
Subsystem: Respiration

- ATP + Sedoheptulose7-phosphate <-> ADP + H+ + Sedoheptulose 1,7-bisphosphate in the cytosol. ATP:Sedoheptulose 7-phosphate 1-phosphotransferase (EC 2.7.1.11), encoded by BUMPG002_RS01545.
Subsystem: sedoheptulose bisphosphate bypass

- NADP + D-glucose-6-phosphate <-> NADPH + H+ + 6-phospho-D-glucono-1-5-lactone in the cytosol. D-glucose-6-phosphate:NADP+ 1-oxidoreductase (EC 1.1.1.363, 1.1.1.49), encoded by BUMPG002_RS01640.
Subsystem: pentose phosphate pathway (oxidative branch) I

- 2-Oxoglutarate + L-Phenylalanine <-> L-Glutamate + Phenylpyruvate in the cytosol. L-Phenylalanine:2-oxoglutarate aminotransferase (EC 2.6.1.1, 2.6.1.5, 2.6.1.57), encoded by BUMPG002_RS00505.
Subsystem: Phenylalanine metabolism

- Pyruvate + Glycolaldehyde -> 2-Dehydro-3-deoxy-L-pentonate in the cytosol. 2-dehydro-3-deoxy-L-pentonate glycolaldehyde-lyase (pyruvate-forming) (EC 4.1.2.18, 4.1.2.28), no gene assigned.
- 2-Dehydro-3-deoxy-L-pentonate -> H2O + 2,5-Dioxopentanoate in the cytosol. 2-Dehydro-3-deoxy-L-arabinonate hydro-lyase (EC 4.2.1.141, 4.2.1.43), no gene assigned.
Subsystem: Ascorbate and aldarate metabolism

- Glycerol-3-phosphate + strcoa -> CoA + 1-octadecanoyl-sn-glycerol 3-phosphate in the cytosol. acyl-CoA:sn-glycerol-3-phosphate 1-O-acyltransferase (EC 2.3.1.15), no gene assigned.
Subsystem: superpathway of phospholipid biosynthesis I (bacteria)

- NADH + NH3 + H+ + 4MOP -> H2O + NAD + L-Leucine in the cytosol. L-leucine:NAD+ oxidoreductase(deaminating) (EC 1.4.1.9), no gene assigned.
- NADH + NH3 + H+ + 3-Methyl-2-oxobutanoate -> H2O + NAD + L-Valine in the cytosol. L-Valine:NAD+ oxidoreductase(deaminating) (EC 1.4.1.-, 1.4.1.23, 1.4.1.9), no gene assigned.
Subsystem: Valine, leucine and isoleucine degradation

- CO2 + H2O2 + H+ + Allantoin -> 2 H2O + O2 + Urate in the cytosol. uricase (EC 1.7.3.3), no gene assigned.
Subsystem: Nucleotides and nucleic acids

- D-Ribulose5-phosphate -> D-Arabinose5-phosphate in the cytosol. D-arabinose-5-phosphate aldose-ketose-isomerase (EC 5.3.1.13), no gene assigned.
Subsystem: superpathway of (Kdo)2-lipid A biosynthesis

- 8 NADH + 9 Acetyl-CoA + 7 H2O2 + 9 H+ -> 8 H2O + 8 NAD + 7 O2 + 8 CoA + Octadecenoyl-CoA in the cytosol. Fatty acid oxidation (double bond on odd num. carbon), peroxisomal, no gene assigned.
- 6 NADH + 7 Acetyl-CoA + 5 H2O2 + 7 H+ -> 6 H2O + 6 NAD + 5 O2 + 6 CoA + Tetradecenoyl-CoA in the cytosol. Fatty acid oxidation (double bond on odd num. carbon), peroxisomal, no gene assigned.
Subsystem: Fatty Acid Degradation

- 3 H+ + kdo2-lipid a + ADP-L-glycero-D-manno-heptose -> ADP + heptosyl-kdo2-lipidA in the cytosol. heptosyltransferase I (LPS core synthesis) (EC 2.4.-.-), no gene assigned.
- ADP-L-glycero-D-manno-heptose + heptosyl-kdo2-lipidA -> ADP + heptosyl-heptosyl-kdo2-lipidA in the cytosol. heptosyltransferase II (LPS core synthesis) (EC 2.-.-.-), no gene assigned.
Subsystem: Lipid A-core biosynthesis (E. coli K-12)

- 2 H2O + NADP + Octadecenoyl-CoA -> NADPH + O2 + 2 H+ + strcoa in the cytosol. stearoyl-CoA desaturase (n-C18:0CoA -> n-C18:1CoA), no gene assigned.
Subsystem: Fatty Acid Metabolism

- H2O + NADP + 2,5-Dioxopentanoate -> NADPH + 2-Oxoglutarate + 2 H+ in the cytosol. 2,5-dioxopentanoate:NADP+ 5-oxidoreductase (EC 1.2.1.26, 1.2.1.3), no gene assigned.
Subsystem: Pentose and glucuronate interconversions

- H2O + strcoa -> CoA + H+ + ocdca in the cytosol. Stearoyl-CoA hydrolase (EC 3.1.2.2), no gene assigned.
Subsystem: Biosynthesis of unsaturated fatty acids

- ATP + Formate + GAR -> ADP + Phosphate + H+ + N-Formyl-GAR in the cytosol. glycinamide ribonucleotide transformylase (EC 2.1.2.-), no gene assigned.
Subsystem: superpathway of purine nucleotides de novo biosynthesis II

- L-Alanine -> D-Alanine in the cytosol. alanine racemase (EC 5.1.1.1), no gene assigned.
- ATP + 2 D-Alanine -> ADP + Phosphate + H+ + Ala-Ala in the cytosol. D-AlanineD-Alanine ligase (ADP-forming) (EC 6.3.2.4), no gene assigned.
Subsystem: D-Alanine metabolism

- Fumarate + 2-Demethylmenaquinol 8 -> Succinate + 2-Demethylmenaquinone 8 in the cytosol. fumarate reductase (EC 1.3.99.1), no gene assigned.
Subsystem: Citric Acid Cycle

- Ca2+ [extracellular space] + H+ [cytosol] -> Ca2+ [cytosol] + H+ [extracellular space]. calcium transport in/out via proton antiporter (EC 2.A.19.-.-), no gene assigned.
Subsystem: Transport, extracellular

- NAD + 2-Isopropylmalate -> NADH + CO2 + 4MOP in the cytosol. 3-isopropylmalate dehydrogenase, no gene assigned.
Subsystem: Valine, leucine, and isoleucine metabolism

- Isocitrate -> Succinate + Glyoxalate in the cytosol. isocitrate glyoxylate-lyase (succinate-forming) (EC 4.1.3.1), no gene assigned.
Subsystem: Glyoxylate and dicarboxylate metabolism

- Pyruvate + L-Aspartate4-semialdehyde -> 2 H2O + H+ + Dihydrodipicolinate in the cytosol. L-Aspartate-4-semialdehyde hydro-lyase (adding pyruvate and cyclizing) (EC 4.2.1.52), no gene assigned.
Subsystem: L-lysine biosynthesis I

- H+ [cytosol] + K+ [extracellular space] -> H+ [extracellular space] + K+ [cytosol]. potassium transport out via proton antiport (EC 2.A.37.-.-), no gene assigned.
Subsystem: Channel-type facilitator

- H2O + Octadecenoyl-CoA -> CoA + 2 H+ + octadecenoate in the cytosol. fatty-acid-CoA thioesterase (octadecenoate), no gene assigned.
Subsystem: Cell Envelope Biosynthesis

- 7 H2O + 15 NADP + 9 CoA + 8 CO2 + octadecenoate -> 15 NADPH + Acetyl-CoA + 22 H+ + 8 Malonyl-CoA in the cytosol. b-ketoacyl synthetase (n-C18:1), no gene assigned.
Subsystem: Fatty acid synthesis

- NAD + CoA + 4MOP -> NADH + CO2 + Isovaleryl-CoA in the cytosol. 4-methyl-2-oxopentanoate:NAD+ oxidoreductase (CoA-mehtylpropanoylating) (EC 1.2.1.25), no gene assigned.
Subsystem: L-leucine degradation I

- NADPH + NH3 + 2 H+ + tetrahydrodipicolinate -> NADP + meso-2,6-Diaminopimelate in the cytosol. diaminopimelate dehydrogenase, no gene assigned.
Subsystem: Threonine and Lysine Metabolism

- NAD + CoA + 3MOP -> NADH + CO2 + 2-Methylbutyryl-CoA in the cytosol. (S)-3-methyl-2-oxopentanoate:NAD+ 2-oxidoreductase (CoA-methylbutanoylating) (EC 1.2.1.-, 1.2.1.25), no gene assigned.
Subsystem: L-isoleucine degradation I

- Isopentenyldiphosphate + all-trans-Hexaprenyl diphosphate -> PPi + H+ + all-trans-Heptaprenyl diphosphate in the cytosol. trans-hexaprenyltranstransferase (EC 2.5.1.-, 2.5.1.30), no gene assigned.
Subsystem: Teichoic acid biosynthesis